AGORA2 Cutibacterium acnes HL043PA1: Ubiquinone and other terpenoid-quinone biosynthesis
Organism: Cutibacterium acnes HL043PA1
20 reactions and 9 genes.

1. S-adenosylmethione:2-demthylmenaquinole methyltransferase (menaquinone 8), EC 2.1.1.163
   2-Demethylmenaquinol 8 + S-Adenosyl-L-methionine -> S-Adenosyl-L-homocysteine + H+ + Menaquinol 8  (cytosol)
   MetaNetX MNXR710

2. S-adenosylmethione:2-demthylmenaquinone methyltransferase (menaquinone 8)
   2-Demethylmenaquinone 8 + S-Adenosyl-L-methionine <-> S-Adenosyl-L-homocysteine + H+ + Menaquinone 8  (cytosol)
   Genes: 765072.3.1677.peg
   MetaNetX MNXR68360

3. Chorismate pyruvate lyase, EC 4.1.3.40
   chorismate -> 4-hydroxybenzoate + Pyruvate  (cytosol)
   MetaNetX MNXR1161

4. Hydroxybenzoate octaprenyltransferase, EC 2.5.1.39
   4-hydroxybenzoate + all-trans-Octaprenyl diphosphate -> 3-Octaprenyl-4-hydroxybenzoate + Diphosphate  (cytosol)
   MetaNetX MNXR55621

5. Octaprenyl-hydroxybenzoate decarboxylase, EC 4.1.1.-
   3-Octaprenyl-4-hydroxybenzoate + H+ -> 2-Octaprenylphenol + CO2  (cytosol)
   MetaNetX MNXR3978

6. 2-Octaprenylphenol hydroxylase (anaerobic)
   2-Octaprenylphenol + 2 ATP + 3 H2O + NAD+ -> 2-Octaprenyl-6-hydroxyphenol + 2 ADP + 3 H+ + NADH + 2 phosphate  (cytosol)
   MetaNetX MNXR3981

7. 2-octaprenyl-6-hydroxyphenol methylase, EC 2.1.1.222, 2.1.1.64
   2-Octaprenyl-6-hydroxyphenol + S-Adenosyl-L-methionine -> 2-Octaprenyl-6-methoxyphenol + S-Adenosyl-L-homocysteine + H+  (cytosol)
   MetaNetX MNXR3953

8. 2-octaprenyl-6-methoxyphenol hydroxylase (anaerobic), EC 1.14.13.-
   2-Octaprenyl-6-methoxyphenol + 2 ATP + 3 H2O + NAD+ -> 2-Octaprenyl-6-methoxy-1,4-benzoquinol + 2 ADP + 3 H+ + NADH + 2 phosphate  (cytosol)

9. 2-Octaprenyl-6-methoxy-benzoquinol methylase, EC 2.1.1.201
   2-Octaprenyl-6-methoxy-1,4-benzoquinol + S-Adenosyl-L-methionine -> 2-Octaprenyl-3-methyl-6-methoxy- 1,4-benzoquinol + S-Adenosyl-L-homocysteine + H+  (cytosol)
   MetaNetX MNXR69584

10. 2-Octaprenyl-3-methyl-6-methoxy-1,4-benzoquinol hydroxylase (anaerobic), EC 1.14.13.-
   2-Octaprenyl-3-methyl-6-methoxy- 1,4-benzoquinol + 2 ATP + 3 H2O + NAD+ -> 2-Octaprenyl-3-methyl-5-hydroxy-6-methoxy-1,4-benzoquinol + 2 ADP + 3 H+ + NADH + 2 phosphate  (cytosol)
   MetaNetX MNXR69587

11. 3-Dimethylubiquinonol 3-methyltransferase, EC 2.1.1.64
   2-Octaprenyl-3-methyl-5-hydroxy-6-methoxy-1,4-benzoquinol + S-Adenosyl-L-methionine -> S-Adenosyl-L-homocysteine + H+ + Ubiquinol-8  (cytosol)
   MetaNetX MNXR1632

12. isochorismate synthase, EC 5.4.99.6
   chorismate <-> Isochorismate  (cytosol)
   Genes: 765072.3.745.peg
   MetaNetX MNXR3070

13. 2-succinyl-5-enolpyruvyl-6-hydroxy-3-cyclohexene-1-carboxylic-acid synthase, EC 2.2.1.9
   2-Oxoglutarate + H+ + Isochorismate -> 2-Succinyl-5-enolpyruvyl-6-hydroxy-3-cyclohexene-1-carboxylate + CO2  (cytosol)
   Genes: 765072.3.744.peg
   MetaNetX MNXR57284

14. 2-succinyl-6-hydroxy-2,4-cyclohexadiene-1-carboxylate synthase, EC 4.2.99.20
   2-Succinyl-5-enolpyruvyl-6-hydroxy-3-cyclohexene-1-carboxylate -> 2-Succinyl-6-hydroxy-2,4-cyclohexadiene-1-carboxylate + Pyruvate  (cytosol)
   MetaNetX MNXR57288

15. O-succinylbenzoate-CoA synthase, EC 4.2.1.-
   2-Succinyl-6-hydroxy-2,4-cyclohexadiene-1-carboxylate -> H2O + o-Succinylbenzoate  (cytosol)
   Genes: 765072.3.743.peg
   MetaNetX MNXR4945

16. o-succinylbenzoate-CoA ligase, EC 6.2.1.26
   ATP + CoA + o-Succinylbenzoate -> AMP + Diphosphate + O-Succinylbenzoyl-CoA  (cytosol)
   Genes: 765072.3.748.peg
   MetaNetX MNXR4944

17. 1,4-dihydroxy-2-naphthoyl-CoA synthase
   H+ + O-Succinylbenzoyl-CoA -> 1,4-Dihydroxy-2-naphthoyl-CoA + H2O  (cytosol)
   Genes: HMPREF9570_RS08085

18. 1,4-dihydroxy-2-naphthoyl-CoA hydrolase
   1,4-Dihydroxy-2-naphthoyl-CoA + H2O -> CoA + 1,4-Dihydroxy-2-naphthoate + H+  (cytosol)
   Genes: 765072.3.624.peg

19. 1,4-dihydroxy-2-naphthoate octaprenyltransferase
   1,4-Dihydroxy-2-naphthoate + all-trans-Octaprenyl diphosphate -> 2-Demethylmenaquinone 8 + CO2 + H+ + Diphosphate  (cytosol)
   Genes: 765072.3.1578.peg

20. naphthoate synthase, EC 4.1.3.36
   O-Succinylbenzoyl-CoA -> CoA + 1,4-Dihydroxy-2-naphthoate  (cytosol)
   Genes: 765072.3.749.peg
   MetaNetX MNXR3857